A KEGG organism pathway
Organism: Capricornis sumatraensis (Sumatran serow) (Eukaryotes > Animals > Mammals > Artiodactyla) (part 10 of 13)
The steps and any description are KEGG's general ones. This genome's genes are matched to them by orthology.

Further reactions:
  dTMP <=> dTDP. dTDP + H2O <=> dTMP + Orthophosphate (R02092, EC 3.6.1.5). Catalysed by apyrase: ENTPD1, ENTPD3, ENTPD8.
  dTDP <=> dTTP. dTTP + H2O <=> dTDP + Orthophosphate (R02095, EC 3.6.1.5). Catalysed by apyrase: ENTPD1, ENTPD3, ENTPD8.
  dTTP <=> dTMP. dTTP + H2O <=> dTMP + Diphosphate (R11323, EC 3.6.1.9, 3.6.1.-). Catalysed by ectonucleotide pyrophosphatase/phosphodiesterase family member 1/3: ENPP3, ENPP1; putative bifunctional nucleoside triphosphate pyrophosphatase / methyltransferase: ASMTL.
  Thymidine <=> dTMP. dTMP + H2O <=> Thymidine + Orthophosphate (R01569, EC 3.1.3.5, 3.1.3.89). Catalysed by 5'-nucleotidase: NT5C2, NT5C1A, NT5DC4, NT5C1B, NT5M, NT5C; 5'-deoxynucleotidase: HDDC2; 5'-nucleotidase: NT5E.
  iGb3-Cer + UDP-N-acetyl-D-galactosamine <=> iGb4-Cer. UDP-N-acetyl-D-galactosamine + iGb3-Cer <=> UDP + iGb4-Cer (R11321, EC 2.4.1.79). Catalysed by galactosylgalactosylglucosylceramide beta-D-acetylgalactosaminyltransferase: B3GALNT1.
  iGb4-Cer + UDP-N-acetyl-D-galactosamine <=> (Gal)2 (GalNAc)2 (Glc)1 (Cer)1. UDP-N-acetyl-D-galactosamine + iGb4-Cer <=> UDP + G02977 (R11322, EC 2.4.1.88). Catalysed by globoside alpha-N-acetylgalactosaminyltransferase: GBGT1 (138080051).
  Thomsen-Friedenreich antigen <=> Sialyl T antigen. CMP-N-acetylneuraminate + Thomsen-Friedenreich antigen <=> CMP + Sialyl T antigen (R05913, EC 2.4.3.4). Catalysed by beta-galactoside alpha-2,3-sialyltransferase (sialyltransferase 4A): ST3GAL1 (138088238); beta-galactoside alpha-2,3-sialyltransferase (sialyltransferase 4B): ST3GAL2 (138095883).
  Sialyl T antigen <=> (Gal)1 (GalNAc)1 (Neu5Ac)2 (Ser/Thr)1. CMP-N-acetylneuraminate + Sialyl T antigen <=> CMP + G00027 (R05914, EC 2.4.3.3, 2.4.3.7). Catalysed by N-acetylgalactosaminide alpha-2,6-sialyltransferase (sialyltransferase 7C): ST6GALNAC3 (138073816); N-acetylgalactosaminide alpha-2,6-sialyltransferase (sialyltransferase 7D): ST6GALNAC4 (138083278); alpha-N-acetylgalactosaminide alpha-2,6-sialyltransferase (sialyltransferase 7A): ST6GALNAC1 (138083692); alpha-N-acetylgalactosaminide alpha-2,6-sialyltransferase (sialyltransferase 7B): ST6GALNAC2 (138083466).
  (GalNAc)1 (GlcNAc)1 (Ser/Thr)1 <=> (Gal)1 (GalNAc)1 (GlcNAc)1 (Ser/Thr)1. UDP-D-galactose + G00031 <=> UDP + G00032 (R07628, EC 2.4.1.-). Catalysed by beta-1,4-galactosyltransferase 5: B4GALT5.
  Biotin <=> Biotinyl-5'-AMP. ATP + Biotin <=> Diphosphate + Biotinyl-5'-AMP (R01074, EC 6.3.4.10, 6.3.4.11, 6.3.4.15, 6.3.4.9). Catalysed by biotin---protein ligase: HLCS (138079548).
  Biotinyl-5'-AMP <=> Holo-[carboxylase]. Biotinyl-5'-AMP + Apo-[carboxylase] <=> AMP + Holo-[carboxylase] (R05145, EC 6.3.4.10, 6.3.4.11, 6.3.4.15, 6.3.4.9). Catalysed by biotin---protein ligase: HLCS.
  HCO3- <=> CO2. HCO3- + H+ <=> CO2 + H2O (R10092, EC 4.2.1.1). Catalysed by carbonic anhydrase: CA5B (138070984), CA14 (138073628), CA12 (138074199), CA9 (138081428), 138088397, 138088403, CA13 (138088440), CA3 (138088567), CA8 (138088599), CA6 (138090827), CA5A (138096021), CA7 (138096496); carbonic anhydrase 2: CA2 (138088375); carbonic anhydrase 4: CA4 (138084556).
  Starch <=> alpha-D-Glucose. Starch + H2O <=> D-Glucose + Starch (R01790, EC 3.2.1.3). Catalysed by maltase-glucoamylase: 138079742, MGAM.
  Starch <=> Dextrin. Starch <=> Dextrin + Maltose (R02112, EC 3.2.1.1). Catalysed by alpha-amylase: 138072632, 138073071.
  Maltodextrin <=> Maltose. Maltodextrin + H2O <=> Maltose (R11262, EC 3.2.1.1). Catalysed by alpha-amylase: 138072632, 138073071.
  Maltose <=> D-Glucose. Maltose + H2O <=> 2 D-Glucose (R00028, EC 3.2.1.20). Catalysed by maltase-glucoamylase: 138079742, MGAM; lysosomal alpha-glucosidase: GAA; neutral alpha-glucosidase C: GANC.
  S-Adenosyl-L-homocysteine <=> S-Adenosyl-L-methionine. S-Adenosyl-L-methionine + Glycine <=> S-Adenosyl-L-homocysteine + Sarcosine (R00367, EC 2.1.1.20). Catalysed by glycine N-methyltransferase: GNMT (138098044).
  6-Pyruvoyltetrahydropterin <=> 6-Lactoyl-5,6,7,8-tetrahydropterin. 6-Lactoyl-5,6,7,8-tetrahydropterin + NADP+ <=> 6-Pyruvoyltetrahydropterin + NADPH + H+ (R04285, EC 1.1.1.184). Catalysed by carbonyl reductase 1: 138078874.
  6-Lactoyl-5,6,7,8-tetrahydropterin <=> Tetrahydrobiopterin. Tetrahydrobiopterin + NADP+ <=> 6-Lactoyl-5,6,7,8-tetrahydropterin + NADPH + H+ (R01813, EC 1.1.1.153). Catalysed by sepiapterin reductase: SPR.
  Tetrahydrobiopterin <=> Dihydrobiopterin. Dihydrobiopterin + NADH + H+ <=> Tetrahydrobiopterin + NAD+ (R01793, EC 1.5.1.34). Catalysed by dihydropteridine reductase: QDPR (138082044).
  7,8-Dihydrobiopterin <=> Sepiapterin. 7,8-Dihydrobiopterin + NADP+ <=> Sepiapterin + NADPH + H+ (R02975, EC 1.1.1.153, 1.1.1.184). Catalysed by sepiapterin reductase: SPR; carbonyl reductase 1: 138078874.
  Tetrahydrobiopterin <=> Dihydrobiopterin. Dihydrobiopterin + NADPH + H+ <=> Tetrahydrobiopterin + NADP+ (R01794, EC 1.5.1.34). Catalysed by dihydropteridine reductase: QDPR.
  Tetrahydrobiopterin <=> 4a-Hydroxytetrahydrobiopterin. L-Phenylalanine + Tetrahydrobiopterin + Oxygen <=> L-Tyrosine + 4a-Hydroxytetrahydrobiopterin (R07211, EC 1.14.16.1). Catalysed by phenylalanine-4-hydroxylase: PAH.
  4a-Hydroxytetrahydrobiopterin <=> Dihydrobiopterin. 4a-Hydroxytetrahydrobiopterin <=> Dihydrobiopterin + H2O (R04734, EC 4.2.1.96). Catalysed by 4a-hydroxytetrahydrobiopterin dehydratase: PCBD2 (138086051), PCBD1 (138087667).
  Tetrahydrobiopterin <=> 4a-Hydroxytetrahydrobiopterin. L-Tyrosine + Tetrahydrobiopterin + Oxygen <=> 3,4-Dihydroxy-L-phenylalanine + 4a-Hydroxytetrahydrobiopterin (R07212, EC 1.14.16.2). Catalysed by tyrosine 3-monooxygenase: TH.
  Tetrahydrobiopterin <=> 4a-Hydroxytetrahydrobiopterin. L-Tryptophan + Tetrahydrobiopterin + Oxygen <=> 5-Hydroxy-L-tryptophan + 4a-Hydroxytetrahydrobiopterin (R07213, EC 1.14.16.4). Catalysed by tryptophan 5-monooxygenase: TPH2, TPH1.
  6-(1'-Hydroxy-2'-oxopropyl)-tetrahydropterin <=> 6-Pyruvoyltetrahydropterin. 6-(1'-Hydroxy-2'-oxopropyl)-tetrahydropterin + NADP+ <=> 6-Pyruvoyltetrahydropterin + NADPH + H+ (R11763, EC 1.1.1.153, 1.1.1.213). Catalysed by sepiapterin reductase: SPR; aldo-keto reductase family 1 member C3: 138091833.
  Tetrahydrobiopterin <=> 7,8-Dihydrobiopterin. Tetrahydrobiopterin + NADP+ <=> 7,8-Dihydrobiopterin + NADPH + H+ (R11765, EC 1.5.1.3). Catalysed by dihydrofolate reductase: DHFR.
  Naringenin <=> Naringenin 7-O-beta-D-glucoside. Naringenin 7-O-beta-D-glucoside + H2O <=> Naringenin + beta-D-Glucose (R13081, EC 3.2.1.21). Catalysed by beta-glucosidase: 138082019.
  N-Acetylneuraminate <=> N-Acetyl-D-mannosamine. N-Acetylneuraminate <=> N-Acetyl-D-mannosamine + Pyruvate (R01811, EC 4.1.3.3). Catalysed by N-acetylneuraminate lyase: NPL (138090361).
  Tyramine <=> 4-Hydroxyphenylacetaldehyde. Tyramine + H2O + Oxygen <=> 4-Hydroxyphenylacetaldehyde + Ammonia + Hydrogen peroxide (R02382, EC 1.4.3.4). Catalysed by monoamine oxidase: MAOA, MAOB.
  Very-long-chain acyl-CoA <=> Very-long-chain trans-2,3-dehydroacyl-CoA. Very-long-chain acyl-CoA + NADP+ <=> Very-long-chain trans-2,3-dehydroacyl-CoA + NADPH + H+ (R10828, EC 1.3.1.93). Catalysed by very-long-chain enoyl-CoA reductase: TECR (138085624).
  (S)-4-Hydroxymandelonitrile <=> Dhurrin. Dhurrin + H2O <=> (S)-4-Hydroxymandelonitrile + beta-D-Glucose (R10035, EC 3.2.1.21). Catalysed by beta-glucosidase: 138082019.
  Sphinganine <=> Sphinganine 1-phosphate. ATP + Sphinganine <=> ADP + Sphinganine 1-phosphate (R02976, EC 2.7.1.91). Catalysed by sphingosine kinase: SPHK1, SPHK2.
  Sphinganine 1-phosphate <=> Ethanolamine phosphate. Sphinganine 1-phosphate <=> Ethanolamine phosphate + Hexadecanal (R02464, EC 4.1.2.27). Catalysed by sphinganine-1-phosphate aldolase: SGPL1.
  Ethanolamine phosphate <=> Acetaldehyde. Ethanolamine phosphate + H2O <=> Acetaldehyde + Ammonia + Orthophosphate (R00748, EC 4.2.3.2). Catalysed by ethanolamine-phosphate phospho-lyase: ETNPPL (138081729).
  Sphinganine <=> Dihydroceramide. Dihydroceramide + H2O <=> Fatty acid + Sphinganine (R06518, EC 3.5.1.23). Catalysed by dihydroceramidase: ACER3 (138092660); acid ceramidase: ASAH1; neutral ceramidase: ASAH2.
  Sphinganine <=> Sphinganine 1-phosphate. Sphinganine 1-phosphate + H2O <=> Sphinganine + Orthophosphate (R06520, EC 3.1.3.4). Catalysed by phospholipid phosphatase: PLPP3, PLPP2, 138086189, PLPP1; sphingosine-1-phosphate phosphatase 1: SGPP1 (138074548); sphingosine-1-phosphate phosphotase 2: SGPP2 (138076337).
  Phytosphingosine <=> Phytoceramide. Phytoceramide + H2O <=> Fatty acid + Phytosphingosine (R06528, EC 3.5.1.23). Catalysed by acid ceramidase: ASAH1; neutral ceramidase: ASAH2.
  N-Acylsphingosine <=> Ceramide 1-phosphate. ATP + N-Acylsphingosine <=> ADP + Ceramide 1-phosphate (R01495, EC 2.7.1.138). Catalysed by ceramide kinase: CERK (138078828).
  N-Acylsphingosine <=> Sphingosine. Acyl-CoA + Sphingosine <=> CoA + N-Acylsphingosine (R01496, EC 2.3.1.291, 2.3.1.297, 2.3.1.298, 2.3.1.299). Catalysed by sphingoid base N-stearoyltransferase: CERS1; sphingoid base N-palmitoyltransferase: CERS6, CERS5; very-long-chain ceramide synthase: CERS2, CERS4; very-long-chain ceramide synthase / ultra-long-chain ceramide synthase: CERS3.
  Sphingosine <=> Psychosine. UDP-alpha-D-galactose + Sphingosine <=> UDP + Psychosine (R01928, EC 2.4.1.47). Catalysed by ceramide galactosyltransferase: UGT8.
  Sphingosine <=> Sphingosine 1-phosphate. Sphingosine 1-phosphate + H2O <=> Sphingosine + Orthophosphate (R06521, EC 3.1.3.4). Catalysed by phospholipid phosphatase: PLPP3, PLPP2, 138086189, PLPP1; sphingosine-1-phosphate phosphatase 1: SGPP1; sphingosine-1-phosphate phosphotase 2: SGPP2.
  Sphingosine <=> Psychosine. Psychosine + H2O <=> D-Galactose + Sphingosine (R13179, EC 3.2.1.46). Catalysed by galactosylceramidase: GALC (138073090).
  N-Acylsphingosine <=> Glucosylceramide. Glucosylceramide + H2O <=> D-Glucose + N-Acylsphingosine (R01498, EC 3.2.1.45). Catalysed by glucosylceramidase: GBA1 (138072670); non-lysosomal glucosylceramidase: GBA2 (138081375).
  N-Acylsphingosine <=> Sphingomyelin. Sphingomyelin + H2O <=> N-Acylsphingosine + Choline phosphate (R02541, EC 3.1.4.12). Catalysed by sphingomyelin phosphodiesterase: SMPD1 (138092531); sphingomyelin phosphodiesterase 2: SMPD2 (138089773); sphingomyelin phosphodiesterase 3: SMPD3 (138097231); sphingomyelin phosphodiesterase 4: SMPD4 (138093475); ectonucleotide pyrophosphatase/phosphodiesterase family member 7: 138076184, ENPP7 (138083686).
  N-Acylsphingosine <=> Galactosylceramide. Galactosylceramide + H2O <=> D-Galactose + N-Acylsphingosine (R03617, EC 3.2.1.46). Catalysed by galactosylceramidase: GALC.
  Galactosylceramide <=> GM4. Galactosylceramide + N-Acetylneuraminate <=> GM4 + H2O (R04018, EC 3.2.1.18). Catalysed by sialidase-1: NEU1 (138069553); sialidase-2/3/4: NEU4 (138070840), NEU3 (138092781), NEU2 (138095870).
  Galactosylceramide <=> Sulfatide. Sulfatide + H2O <=> Galactosylceramide + Sulfate (R04856, EC 3.1.6.8). Catalysed by arylsulfatase A: ARSA (138078432).
  N-Acylsphingosine <=> Ceramide 1-phosphate. Ceramide 1-phosphate + H2O <=> N-Acylsphingosine + Orthophosphate (R06522, EC 3.1.3.4). Catalysed by phospholipid phosphatase: PLPP3, PLPP2, 138086189, PLPP1; sphingosine-1-phosphate phosphatase 1: SGPP1; sphingosine-1-phosphate phosphotase 2: SGPP2.
  N-Acylsphingosine <=> Sphingomyelin. N-Acylsphingosine + Phosphatidylcholine <=> Sphingomyelin + 1,2-Diacyl-sn-glycerol (R08969, EC 2.7.8.27). Catalysed by sphingomyelin synthase / ceramide phosphoethanolamine synthase / phosphatidylethanolamine phospholipase C: SGMS1 (138070189), SGMS2 (138082256).
  S-(Hydroxymethyl)glutathione <=> S-Formylglutathione. S-(Hydroxymethyl)glutathione + NAD+ <=> S-Formylglutathione + NADH + H+ (R06983, EC 1.1.1.284). Catalysed by S-(hydroxymethyl)glutathione dehydrogenase / alcohol dehydrogenase: 138081741.
  S-Formylglutathione <=> Formate. S-Formylglutathione + H2O <=> Formate + Glutathione (R00527, EC 3.1.2.12). Catalysed by S-formylglutathione hydrolase: ESD (138089118).
  (GlcNAc)2 (Man)5 (Asn)1 <=> (GlcNAc)3 (Man)5 (Asn)1. UDP-N-acetyl-D-glucosamine + G00012 <=> UDP + G00013 (R05983, EC 2.4.1.101). Catalysed by alpha-1,3-mannosyl-glycoprotein beta-1,2-N-acetylglucosaminyltransferase: MGAT1 (138085432).
  (GalNAc)2 (GlcA)1 (S)2 <=> DWA-2. G12336 + H2O <=> DWA-2 + N-Acetylgalactosamine 4-sulfate (R07825, EC 3.2.1.35). Catalysed by hyaluronoglucosaminidase: HYAL4, 138079728, SPAM1, HYAL2, HYAL1, HYAL3.
  Molybdoenzyme molybdenum cofactor <=> Thio-molybdenum cofactor. Molybdoenzyme molybdenum cofactor + L-Cysteine + Reduced acceptor + H+ <=> Thio-molybdenum cofactor + L-Alanine + H2O + Acceptor (R11583, EC 2.8.1.9). Catalysed by molybdenum cofactor sulfurtransferase: MOCOS (138097570).
  Dopamine <=> 3,4-Dihydroxyphenylacetaldehyde. Dopamine + H2O + Oxygen <=> 3,4-Dihydroxyphenylacetaldehyde + Ammonia + Hydrogen peroxide (R04300, EC 1.4.3.4). Catalysed by monoamine oxidase: MAOA, MAOB.
  Dopamine <=> 3-Methoxytyramine. S-Adenosyl-L-methionine + Dopamine <=> S-Adenosyl-L-homocysteine + 3-Methoxytyramine (R04301, EC 2.1.1.6). Catalysed by catechol O-methyltransferase: 138092901, COMT (138093923).
  3-Methoxytyramine <=> 3-Methoxy-4-hydroxyphenylacetaldehyde. 3-Methoxytyramine + H2O + Oxygen <=> 3-Methoxy-4-hydroxyphenylacetaldehyde + Hydrogen peroxide + Ammonia (R04890, EC 1.4.3.4). Catalysed by monoamine oxidase: MAOA, MAOB.
  3-Methoxy-4-hydroxyphenylacetaldehyde <=> Homovanillate. 3-Methoxy-4-hydroxyphenylacetaldehyde + NAD+ + H2O <=> Homovanillate + NADH + H+ (R04888, EC 1.2.1.5). Catalysed by aldehyde dehydrogenase (NAD(P)+): ALDH3B1, 138083405, ALDH3A1.
  Homovanillate <=> 3,4-Dihydroxyphenylacetate. S-Adenosyl-L-methionine + 3,4-Dihydroxyphenylacetate <=> S-Adenosyl-L-homocysteine + Homovanillate (R03304, EC 2.1.1.6). Catalysed by catechol O-methyltransferase: 138092901, COMT.
  3-Methoxy-4-hydroxyphenylacetaldehyde <=> Homovanillate. 3-Methoxy-4-hydroxyphenylacetaldehyde + NADP+ + H2O <=> Homovanillate + NADPH + H+ (R04889, EC 1.2.1.5). Catalysed by aldehyde dehydrogenase (NAD(P)+): ALDH3B1, 138083405, ALDH3A1.
  gamma-L-Glutamyl-L-cysteine <=> 5-Oxoproline + L-Cysteine (R02743, EC 4.3.2.9). Catalysed by gamma-glutamylcyclotransferase: GGCT (138080113).
  5-Oxoproline <=> L-Glutamate. ATP + 5-Oxoproline + 2 H2O <=> ADP + Orthophosphate + L-Glutamate (R00251, EC 3.5.2.9). Catalysed by 5-oxoprolinase (ATP-hydrolysing): OPLAH (138088441).
  Propanoate <=> Propanoyl-CoA. ATP + Propanoate + CoA <=> AMP + Diphosphate + Propanoyl-CoA (R00925, EC 6.2.1.1, 6.2.1.17). Catalysed by acetyl-CoA synthetase: ACSS2, ACSS1; propionyl-CoA synthetase: ACSS3 (138079293).
  D-Tagatose 6-phosphate <=> D-Tagatose 1,6-bisphosphate. D-Tagatose 6-phosphate + ATP <=> D-Tagatose 1,6-bisphosphate + ADP (R03236, EC 2.7.1.11). Catalysed by 6-phosphofructokinase 1: PFKM, PFKL, PFKP.
  D-Tagatose 6-phosphate <=> D-Tagatose 1,6-bisphosphate. CTP + D-Tagatose 6-phosphate <=> CDP + D-Tagatose 1,6-bisphosphate (R03237, EC 2.7.1.11). Catalysed by 6-phosphofructokinase 1: PFKM, PFKL, PFKP.
  D-Tagatose 6-phosphate <=> D-Tagatose 1,6-bisphosphate. UTP + D-Tagatose 6-phosphate <=> UDP + D-Tagatose 1,6-bisphosphate (R03238, EC 2.7.1.11). Catalysed by 6-phosphofructokinase 1: PFKM, PFKL, PFKP.
  D-Tagatose 6-phosphate <=> D-Tagatose 1,6-bisphosphate. ITP + D-Tagatose 6-phosphate <=> IDP + D-Tagatose 1,6-bisphosphate (R03239, EC 2.7.1.11). Catalysed by 6-phosphofructokinase 1: PFKM, PFKL, PFKP.
  D-myo-Inositol 1,4,5-trisphosphate <=> 1D-myo-Inositol 1,4-bisphosphate. D-myo-Inositol 1,4,5-trisphosphate + H2O <=> 1D-myo-Inositol 1,4-bisphosphate + Orthophosphate (R03394, EC 3.1.3.56). Catalysed by inositol polyphosphate 5-phosphatase INPP5A: INPP5A; inositol polyphosphate 5-phosphatase INPP5J/K: INPP5K, INPP5J.
  1D-myo-Inositol 1,4-bisphosphate <=> myo-Inositol 4-phosphate. 1D-myo-Inositol 1,4-bisphosphate + H2O <=> myo-Inositol 4-phosphate + Orthophosphate (R03393, EC 3.1.3.57). Catalysed by inositol polyphosphate 1-phosphatase: INPP1.
  myo-Inositol 4-phosphate <=> myo-Inositol. myo-Inositol 4-phosphate + H2O <=> myo-Inositol + Orthophosphate (R01186, EC 3.1.3.25). Catalysed by myo-inositol-1(or 4)-monophosphatase: IMPA1, IMPA2.
  D-myo-Inositol 1,4,5-trisphosphate <=> 1D-myo-Inositol 1,3,4,5-tetrakisphosphate. 1D-myo-Inositol 1,3,4,5-tetrakisphosphate + H2O <=> D-myo-Inositol 1,4,5-trisphosphate + Orthophosphate (R03434, EC 3.1.3.62). Catalysed by multiple inositol-polyphosphate phosphatase / 2,3-bisphosphoglycerate 3-phosphatase: MINPP1.
  1D-myo-Inositol 1,3,4,5-tetrakisphosphate <=> 1D-myo-Inositol 1,3,4-trisphosphate. ATP + 1D-myo-Inositol 1,3,4-trisphosphate <=> ADP + 1D-myo-Inositol 1,3,4,5-tetrakisphosphate (R03428, EC 2.7.1.159). Catalysed by inositol-1,3,4-trisphosphate 5/6-kinase / inositol-tetrakisphosphate 1-kinase: ITPK1.
  D-myo-Inositol 1,4,5-trisphosphate <=> 1D-myo-Inositol 1,4,5,6-tetrakisphosphate. ATP + D-myo-Inositol 1,4,5-trisphosphate <=> ADP + 1D-myo-Inositol 1,4,5,6-tetrakisphosphate (R05800, EC 2.7.1.151). Catalysed by inositol-polyphosphate multikinase: 138072297, 138072381.
  1D-myo-Inositol 1,4,5,6-tetrakisphosphate <=> 1D-myo-Inositol 1,3,4,5,6-pentakisphosphate. ATP + 1D-myo-Inositol 1,4,5,6-tetrakisphosphate <=> ADP + 1D-myo-Inositol 1,3,4,5,6-pentakisphosphate (R05801, EC 2.7.1.151). Catalysed by inositol-polyphosphate multikinase: 138072297, 138072381.
  Putrescine <=> 4-Aminobutyraldehyde. Putrescine + Oxygen + H2O <=> 4-Aminobutyraldehyde + Ammonia + Hydrogen peroxide (R01151, EC 1.4.3.22). Catalysed by diamine oxidase: AOC1.
  4-Aminobutyraldehyde <=> 4-Aminobutanoate. 4-Aminobutyraldehyde + NADP+ + H2O <=> 4-Aminobutanoate + NADPH + H+ (R01986, EC 1.2.1.3). Catalysed by aldehyde dehydrogenase (NAD+): ALDH1B1, ALDH3A2, ALDH2; aldehyde dehydrogenase family 9 member A1: ALDH9A1; aldehyde dehydrogenase family 7 member A1: ALDH7A1.
  4-Aminobutyraldehyde <=> 4-Aminobutanoate. 4-Aminobutyraldehyde + NAD+ + H2O <=> 4-Aminobutanoate + NADH + H+ (R02549, EC 1.2.1.3). Catalysed by aldehyde dehydrogenase (NAD+): ALDH1B1, ALDH3A2, ALDH2; aldehyde dehydrogenase family 9 member A1: ALDH9A1; aldehyde dehydrogenase family 7 member A1: ALDH7A1.
  Putrescine <=> N-Acetylputrescine. Acetyl-CoA + Putrescine <=> CoA + N-Acetylputrescine (R01154, EC 2.3.1.57). Catalysed by diamine N-acetyltransferase: SAT1 (138070871), SAT2 (138083127).
  Spermidine <=> Spermine. S-Adenosylmethioninamine + Spermidine <=> 5'-Methylthioadenosine + Spermine (R02869, EC 2.5.1.22). Catalysed by spermine synthase: SMS (138071059).
  5-Hydroxy-L-tryptophan <=> 5-Hydroxy-N-formylkynurenine. 5-Hydroxy-L-tryptophan + Oxygen <=> 5-Hydroxy-N-formylkynurenine (R02702, EC 1.13.11.52). Catalysed by indoleamine 2,3-dioxygenase: IDO2, IDO1.
  5-Hydroxy-N-formylkynurenine <=> 5-Hydroxykynurenine. 5-Hydroxy-N-formylkynurenine + H2O <=> 5-Hydroxykynurenine + Formate (R04911, EC 3.5.1.9). Catalysed by arylformamidase: AFMID.
  L-Noradrenaline <=> 3,4-Dihydroxymandelaldehyde. L-Noradrenaline + H2O + Oxygen <=> 3,4-Dihydroxymandelaldehyde + Ammonia + Hydrogen peroxide (R02532, EC 1.4.3.4). Catalysed by monoamine oxidase: MAOA, MAOB.
  3,4-Dihydroxymandelaldehyde <=> L-Adrenaline. L-Adrenaline + H2O + Oxygen <=> 3,4-Dihydroxymandelaldehyde + Methylamine + Hydrogen peroxide (R02919, EC 1.4.3.4). Catalysed by monoamine oxidase: MAOA, MAOB.
  L-Adrenaline <=> L-Metanephrine. S-Adenosyl-L-methionine + L-Adrenaline <=> S-Adenosyl-L-homocysteine + L-Metanephrine (R02920, EC 2.1.1.6). Catalysed by catechol O-methyltransferase: 138092901, COMT.
  L-Metanephrine <=> 3-Methoxy-4-hydroxyphenylglycolaldehyde. L-Metanephrine + H2O + Oxygen <=> 3-Methoxy-4-hydroxyphenylglycolaldehyde + Hydrogen peroxide + Methylamine (R04894, EC 1.4.3.4). Catalysed by monoamine oxidase: MAOA, MAOB.
  3-Methoxy-4-hydroxyphenylglycolaldehyde <=> 3-Methoxy-4-hydroxymandelate. 3-Methoxy-4-hydroxyphenylglycolaldehyde + NAD+ + H2O <=> 3-Methoxy-4-hydroxymandelate + NADH + H+ (R04891, EC 1.2.1.5). Catalysed by aldehyde dehydrogenase (NAD(P)+): ALDH3B1, 138083405, ALDH3A1.
  3-Methoxy-4-hydroxyphenylglycolaldehyde <=> 3-Methoxy-4-hydroxymandelate. 3-Methoxy-4-hydroxyphenylglycolaldehyde + NADP+ + H2O <=> 3-Methoxy-4-hydroxymandelate + NADPH + H+ (R04892, EC 1.2.1.5). Catalysed by aldehyde dehydrogenase (NAD(P)+): ALDH3B1, 138083405, ALDH3A1.
  3,4-Dihydroxymandelaldehyde <=> 3,4-Dihydroxyphenylethyleneglycol. 3,4-Dihydroxyphenylethyleneglycol + NAD+ <=> 3,4-Dihydroxymandelaldehyde + NADH + H+ (R04880, EC 1.1.1.1). Catalysed by S-(hydroxymethyl)glutathione dehydrogenase / alcohol dehydrogenase: 138081741; alcohol dehydrogenase 1/7: 138082337; alcohol dehydrogenase 6: 138081755; alcohol dehydrogenase 4: 138082456.
  3,4-Dihydroxyphenylethyleneglycol <=> 3-Methoxy-4-hydroxyphenylethyleneglycol. S-Adenosyl-L-methionine + 3,4-Dihydroxyphenylethyleneglycol <=> S-Adenosyl-L-homocysteine + 3-Methoxy-4-hydroxyphenylethyleneglycol (R04881, EC 2.1.1.6). Catalysed by catechol O-methyltransferase: 138092901, COMT.
  3,4-Dihydroxymandelaldehyde <=> 3,4-Dihydroxymandelate. 3,4-Dihydroxymandelaldehyde + NAD+ + H2O <=> 3,4-Dihydroxymandelate + NADH + H+ (R04882, EC 1.2.1.5). Catalysed by aldehyde dehydrogenase (NAD(P)+): ALDH3B1, 138083405, ALDH3A1.
  3,4-Dihydroxymandelate <=> 3-Methoxy-4-hydroxymandelate. S-Adenosyl-L-methionine + 3,4-Dihydroxymandelate <=> S-Adenosyl-L-homocysteine + 3-Methoxy-4-hydroxymandelate (R04887, EC 2.1.1.6). Catalysed by catechol O-methyltransferase: 138092901, COMT.
  3,4-Dihydroxymandelaldehyde <=> 3,4-Dihydroxymandelate. 3,4-Dihydroxymandelaldehyde + NADP+ + H2O <=> 3,4-Dihydroxymandelate + NADPH + H+ (R04883, EC 1.2.1.5). Catalysed by aldehyde dehydrogenase (NAD(P)+): ALDH3B1, 138083405, ALDH3A1.
  L-Noradrenaline <=> L-Normetanephrine. S-Adenosyl-L-methionine + L-Noradrenaline <=> S-Adenosyl-L-homocysteine + L-Normetanephrine (R02534, EC 2.1.1.6). Catalysed by catechol O-methyltransferase: 138092901, COMT.
  L-Normetanephrine <=> 3-Methoxy-4-hydroxyphenylglycolaldehyde. L-Normetanephrine + H2O + Oxygen <=> 3-Methoxy-4-hydroxyphenylglycolaldehyde + Ammonia + Hydrogen peroxide (R04893, EC 1.4.3.4). Catalysed by monoamine oxidase: MAOA, MAOB.
  L-Glutamate 5-semialdehyde <=> L-Glutamate. L-Glutamate 5-semialdehyde + NAD+ + H2O <=> L-Glutamate + NADH + H+ (R00245, EC 1.2.1.88). Catalysed by 1-pyrroline-5-carboxylate dehydrogenase: ALDH4A1.
  3'-Phosphoadenylyl sulfate <=> Adenylyl sulfate. 3'-Phosphoadenylyl sulfate + H2O <=> Adenylyl sulfate + Orthophosphate (R00508, EC 3.1.3.7). Catalysed by 3'(2'), 5'-bisphosphate nucleotidase: BPNT1 (138090573); Golgi-resident PAP phosphatase: BPNT2 (138088401).
  UDP-alpha-D-galactose <=> Lactose. UDP-alpha-D-galactose + D-Glucose <=> UDP + Lactose (R00503, EC 2.4.1.22). Catalysed by alpha-lactalbumin: LALBA (138079029); beta-1,4-galactosyltransferase 1: B4GALT1; beta-1,4-galactosyltransferase 2: B4GALT2.
  Lactose <=> alpha-D-Glucose + D-Galactose. Lactose + H2O <=> alpha-D-Glucose + D-Galactose (R01678, EC 3.2.1.108, 3.2.1.23). Catalysed by lactase-phlorizin hydrolase: LCT (138077090); beta-galactosidase: GLB1.
  Raffinose <=> Sucrose. Raffinose + H2O <=> D-Galactose + Sucrose (R01103, EC 3.2.1.22). Catalysed by alpha-galactosidase: GLA (138070864).
  Melibiose <=> D-Glucose. Melibiose + H2O <=> D-Galactose + D-Glucose (R01101, EC 3.2.1.22). Catalysed by alpha-galactosidase: GLA.
  D-Gal alpha 1->6D-Gal alpha 1->6D-Glucose <=> D-Galactose. D-Gal alpha 1->6D-Gal alpha 1->6D-Glucose + H2O <=> D-Galactose + Melibiose (R05549, EC 3.2.1.22). Catalysed by alpha-galactosidase: GLA.
  Raffinose <=> Stachyose. Stachyose + H2O <=> Raffinose + D-Galactose (R03634, EC 3.2.1.22). Catalysed by alpha-galactosidase: GLA.
  1-Alkyl-2-acylglycerol <=> 1-Alkyl-2-acylglycerophosphoethanolamine. CDP-ethanolamine + 1-Alkyl-2-acylglycerol <=> CMP + 1-Alkyl-2-acylglycerophosphoethanolamine (R06364, EC 2.7.8.1). Catalysed by ethanolaminephosphotransferase: SELENOI; choline/ethanolamine phosphotransferase: CEPT1.
  sn-Glycerol 3-phosphate <=> Glycerone phosphate. sn-Glycerol 3-phosphate + NAD+ <=> Glycerone phosphate + NADH + H+ (R00842, EC 1.1.1.8). Catalysed by glycerol-3-phosphate dehydrogenase (NAD+): GPD1 (138078038), GPD1L (138087193).
  sn-Glycerol 3-phosphate <=> Glycerol. ATP + Glycerol <=> ADP + sn-Glycerol 3-phosphate (R00847, EC 2.7.1.30). Catalysed by glycerol kinase: GK (138071041), GK2 (138082344).
  sn-Glycerol 3-phosphate <=> Glycerone phosphate. sn-Glycerol 3-phosphate + FAD <=> Glycerone phosphate + FADH2 (R00848, EC 1.1.5.3). Catalysed by glycerol-3-phosphate dehydrogenase: GPD2 (138076704).
  Acylglycerone phosphate <=> O-Alkylglycerone phosphate. Acylglycerone phosphate + Long-chain alcohol <=> O-Alkylglycerone phosphate + Long-chain acid anion (R04311, EC 2.5.1.26). Catalysed by alkyldihydroxyacetonephosphate synthase: AGPS (138075415).
  1-Alkyl-2-acetyl-sn-glycerol <=> 2-Acetyl-1-alkyl-sn-glycero-3-phosphocholine. CDP-choline + 1-Alkyl-2-acetyl-sn-glycerol <=> CMP + 2-Acetyl-1-alkyl-sn-glycero-3-phosphocholine (R04321, EC 2.7.8.2). Catalysed by diacylglycerol cholinephosphotransferase: CHPT1; choline/ethanolamine phosphotransferase: CEPT1.
  2-Acetyl-1-alkyl-sn-glycero-3-phosphocholine <=> 1-Organyl-2-lyso-sn-glycero-3-phosphocholine. Acetyl-CoA + 1-Organyl-2-lyso-sn-glycero-3-phosphocholine <=> CoA + 2-Acetyl-1-alkyl-sn-glycero-3-phosphocholine (R03437, EC 2.3.1.67). Catalysed by lysophosphatidylcholine acyltransferase / lyso-PAF acetyltransferase: 138069623, LPCAT1 (138094609), LPCAT2 (138096533); lysophospholipid acyltransferase: LPCAT4 (138073495).
  1-Organyl-2-lyso-sn-glycero-3-phosphocholine <=> 1-Radyl-2-acyl-sn-glycero-3-phosphocholine. Acyl-CoA + 1-Organyl-2-lyso-sn-glycero-3-phosphocholine <=> CoA + 1-Radyl-2-acyl-sn-glycero-3-phosphocholine (R03438, EC 2.3.1.23). Catalysed by lysophosphatidylcholine acyltransferase / lyso-PAF acetyltransferase: 138069623, LPCAT1, LPCAT2.
  1-Organyl-2-lyso-sn-glycero-3-phosphocholine <=> 1-Radyl-2-acyl-sn-glycero-3-phosphocholine. 1-Radyl-2-acyl-sn-glycero-3-phosphocholine + H2O <=> 1-Organyl-2-lyso-sn-glycero-3-phosphocholine + Carboxylate (R07387, EC 3.1.1.4). Catalysed by secretory phospholipase A2: 138076177, 138076423, 138076551, 138076603, PLA2G5, PLA2G3; phospholipase B1, membrane-associated: PLB1; cytosolic phospholipase A2: PLA2G4F, PLA2G4D, PLA2G4B, PLA2G4A, PLA2G4E; calcium-independent phospholipase A2: PLA2G6; HRAS-like suppressor 3: 138083417, 138083418.
  2-Acetyl-1-alkyl-sn-glycero-3-phosphocholine <=> 1-Organyl-2-lyso-sn-glycero-3-phosphocholine. 2-Acetyl-1-alkyl-sn-glycero-3-phosphocholine + H2O <=> 1-Organyl-2-lyso-sn-glycero-3-phosphocholine + Acetate (R04452, EC 3.1.1.47). Catalysed by platelet-activating factor acetylhydrolase: PLA2G7 (138069565), PAFAH2 (138076691); platelet-activating factor acetylhydrolase IB subunit alpha: PAFAH1B1 (138082921); platelet-activating factor acetylhydrolase IB subunit beta/gamma: PAFAH1B2 (138092466), PAFAH1B3 (138097029).
  1,2-Diacyl-sn-glycerol <=> Phosphatidate. ATP + 1,2-Diacyl-sn-glycerol <=> ADP + Phosphatidate (R02240, EC 2.7.1.107). Catalysed by diacylglycerol kinase (ATP): DGKK (138071801), DGKD (138072765), DGKG (138076534), DGKA (138079333), DGKB (138079650), DGKI (138079829), DGKQ (138082173), DGKE (138084605), DGKH (138089013), DGKZ (138092464).
  N-Acetyl-D-glucosamine 6-phosphate <=> D-Glucosamine 6-phosphate. N-Acetyl-D-glucosamine 6-phosphate + H2O <=> D-Glucosamine 6-phosphate + Acetate (R02059, EC 3.5.1.25). Catalysed by N-acetylglucosamine-6-phosphate deacetylase: AMDHD2 (138076531).
  cis-4-Hydroxy-D-proline <=> 1-Pyrroline-4-hydroxy-2-carboxylate. cis-4-Hydroxy-D-proline + Oxygen <=> 1-Pyrroline-4-hydroxy-2-carboxylate + Hydrogen peroxide (R04221, EC 1.4.3.3). Catalysed by D-amino-acid oxidase: DAO.
  3-(Methylthio)propanoate <=> 1,2-Dihydroxy-5-(methylthio)pent-1-en-3-one. 1,2-Dihydroxy-5-(methylthio)pent-1-en-3-one + Oxygen <=> 3-(Methylthio)propanoate + Formate + CO (R07363, EC 1.13.11.53). Catalysed by 1,2-dihydroxy-3-keto-5-methylthiopentene dioxygenase: 138076821, ADI1.
  Ethylene oxide <=> Ethylene glycol. Ethylene oxide + H2O <=> Ethylene glycol (R05842, EC 3.3.2.10). Catalysed by soluble epoxide hydrolase / lipid-phosphate phosphatase: EPHX2 (138080928).
  Phytic acid <=> 1-Diphosinositol pentakisphosphate. ATP + Phytic acid <=> ADP + 1-Diphosinositol pentakisphosphate (R05799, EC 2.7.4.24). Catalysed by inositol-hexakisphosphate/diphosphoinositol-pentakisphosphate 1-kinase: PPIP5K2 (138085546), PPIP5K1 (138095321).
  1-Diphosinositol pentakisphosphate <=> 1D-myo-Inositol 1,5-bis(diphosphate) 2,3,4,6-tetrakisphosphate. ATP + 1-Diphosinositol pentakisphosphate <=> ADP + 1D-myo-Inositol 1,5-bis(diphosphate) 2,3,4,6-tetrakisphosphate (R10548, EC 2.7.4.21). Catalysed by inositol-hexakisphosphate 5-kinase: IP6K3 (138069500), IP6K1 (138086984), IP6K2 (138087093).
  Phytic acid <=> 5-PP-InsP5. ATP + Phytic acid <=> ADP + 5-PP-InsP5 (R09087, EC 2.7.4.21). Catalysed by inositol-hexakisphosphate 5-kinase: IP6K3, IP6K1, IP6K2.
  5-PP-InsP5 <=> 1D-myo-Inositol 1,5-bis(diphosphate) 2,3,4,6-tetrakisphosphate. ATP + 5-PP-InsP5 <=> ADP + 1D-myo-Inositol 1,5-bis(diphosphate) 2,3,4,6-tetrakisphosphate (R08964, EC 2.7.4.24). Catalysed by inositol-hexakisphosphate/diphosphoinositol-pentakisphosphate 1-kinase: PPIP5K2, PPIP5K1.
  Calcidiol <=> Secalciferol. Calcidiol + 2 Reduced adrenal ferredoxin + 2 H+ + Oxygen <=> Secalciferol + 2 Oxidized adrenal ferredoxin + H2O (R09516, EC 1.14.15.16). Catalysed by vitamin D3 24-hydroxylase: CYP24A1 (138091741).
  Calcitriol <=> Calcitetrol. Calcitriol + 2 Reduced adrenal ferredoxin + 2 H+ + Oxygen <=> Calcitetrol + 2 Oxidized adrenal ferredoxin + H2O (R09515, EC 1.14.15.16). Catalysed by vitamin D3 24-hydroxylase: CYP24A1.
  1-Acylglycerol <=> 1-Acyl-sn-glycerol 3-phosphate. ATP + 1-Acylglycerol <=> ADP + 1-Acyl-sn-glycerol 3-phosphate (R02757, EC 2.7.1.94). Catalysed by acylglycerol kinase: AGK (138080000).
  1-Acylglycerol <=> 1,2-Diacyl-sn-glycerol. Acyl-CoA + 1-Acylglycerol <=> CoA + 1,2-Diacyl-sn-glycerol (R03755, EC 2.3.1.22). Catalysed by 2-acylglycerol O-acyltransferase 1: MOGAT1 (138076744).

Name of this pathway: Metabolic pathways - Capricornis sumatraensis (Sumatran serow)
KEGG pathway csum01100
